AAA044N04_SEED_model (joshamilton/Hamilton_acI_2017): Tryptophan metabolism
Organism: an organism or community that the file does not name
3 reactions and 4 genes.
The model file names no subsystems; reactions are grouped by the subsystem or pathway that their identifiers have in BiGG, VMH, KEGG or MetaCyc, so a group may be only a fragment of its pathway.

1. L-Tryptophan decarboxy-lyase (rxn00484_c0), EC 4.1.1.28
   L-Tryptophan + H+ => Tryptamine + CO2  (cytosol_0)
   Genes: AAA044N04_CDS_2034

2. 3-Hydroxy-L-kynurenine hydrolase (rxn01930_c0), EC 3.7.1.3
   H2O + 3-Hydroxy-L-kynurenine => H+ + 3-Hydroxyanthranilate + L-Alanine  (cytosol_0)
   Genes: AAA044N04_CDS_1862

3. L-tryptophan:oxygen 2,3-oxidoreductase (decyclizing) (rxn00478_c0), EC 1.13.11.11
   L-Tryptophan + O2 => N-Formylkynurenine  (cytosol_0)
   Genes: AAA044N04_CDS_1542 or AAA044N04_CDS_1863